Pyrimidine synthesis in Streptococcus agalactiae FSL S3 170
Subsystem of AGORA2 Streptococcus agalactiae FSL S3 170, a genome-scale metabolic model of Streptococcus agalactiae FSL S3 170, version 2.01. It holds 23 reactions and 27 genes.

1. Carbamoyl-Phosphate Synthase (Glutamine-Hydrolysing) (CBPS), EC 6.3.5.5
   2 ATP + L-glutamine + H2O + Bicarbonate => 2 ADP + Carbamoyl phosphate + L-glutamate + 2 H+ + phosphate  (cytosol)
   Genes: (WP_000826109.1 or SAG0034_RS18975 or SAG0034_RS21210) and (WP_001126465.1 or SAG0034_RS18970 or SAG0034_RS21205)

2. aspartate carbamoyltransferase (ASPCT), EC 2.1.3.2
   L-aspartate + Carbamoyl phosphate => N-Carbamoyl-L-aspartate + H+ + phosphate  (cytosol)
   Genes: WP_001016473.1 or SAG0034_RS21215

3. Dihydroorotase (DHORTS), EC 3.5.2.3
   (S)-dihydroorotate + H2O <=> N-Carbamoyl-L-aspartate + H+  (cytosol)
   Genes: SAG0034_RS21220 or WP_000275479.1

4. CTP Synthase (Glutamine) (CTPS2), EC 6.3.4.2
   ATP + L-glutamine + H2O + UTP => ADP + CTP + L-glutamate + 2 H+ + phosphate  (cytosol)
   Genes: SAG0034_RS23170 or (WP_000514047.1 or SAG0034_RS23080)

5. dihydoorotic acid dehydrogenase (quinone8) (DHORD2), EC 1.3.5.2
   (S)-dihydroorotate + Ubiquinone-8 => Orotate + Ubiquinol-8  (cytosol)
   Genes: SAG0034_RS16030 and unknown gene

6. Orotidine-5-phosphate pyrophosphate phosphoribosyltransferase (OROTPT), EC 2.4.2.10
   Orotate + 5-Phospho-alpha-D-ribose 1-diphosphate => Orotidine 5-phosphate + Diphosphate  (cytosol)
   Genes: SAG0034_RS21225 or WP_000362328.1

7. Orotidine-5-Phosphate Decarboxylase (OMPDC), EC 4.1.1.23
   H+ + Orotidine 5-phosphate => CO2 + UMP  (cytosol)
   Genes: WP_000890175.1 or SAG0034_RS21230

8. dihydroorotic acid (menaquinone-8) (DHORD5), EC 1.3.5.2
   (S)-dihydroorotate + Menaquinone 8 => Menaquinol 8 + Orotate  (cytosol)
   Genes: SAG0034_RS16030 and unknown gene

9. Uridine Kinase (ATP:Uridine) (URIK1), EC 2.7.1.213, 2.7.1.48
   ATP + Uridine => ADP + H+ + UMP  (cytosol)
   Genes: SAG0034_RS14675 or udk [WP_001227823.1]

10. cytidine kinase (dCTP:Cytidine) (URIK10), EC 2.7.1.48
   Cytidine + dCTP => CMP + dCDP + H+  (cytosol)
   Genes: SAG0034_RS14675

11. cytidine kinase (dUTP:Cytidine) (URIK11), EC 2.7.1.48
   Cytidine + dUTP => CMP + dUDP + H+  (cytosol)
   Genes: SAG0034_RS14675

12. cytidine kinase (dATP:Cytidine) (URIK12), EC 2.7.1.48
   Cytidine + dATP => CMP + dADP + H+  (cytosol)
   Genes: SAG0034_RS14675

13. cytidine kinase (dGTP:Cytidine) (URIK13), EC 2.7.1.48
   Cytidine + dGTP => CMP + dGDP + H+  (cytosol)
   Genes: SAG0034_RS14675

14. cytidine kinase (dTTP:Cytidine) (URIK14), EC 2.7.1.48
   Cytidine + dTTP => CMP + dTDP + H+  (cytosol)
   Genes: SAG0034_RS14675

15. uridine kinase (GTP:Uridine) (URIK2), EC 2.7.1.48
   GTP + Uridine => GDP + H+ + UMP  (cytosol)
   Genes: SAG0034_RS14675 or udk [WP_001227823.1]

16. uridine kinase (ITP:Uridine) (URIK3), EC 2.7.1.48
   ITP(3-) + Uridine => H+ + IDP(3-) + UMP  (cytosol)
   Genes: SAG0034_RS14675 or udk [WP_001227823.1]

17. uridine kinase (UTP:Uridine) (URIK4), EC 2.7.1.48
   Uridine + UTP => H+ + UDP + UMP  (cytosol)
   Genes: SAG0034_RS14675

18. uridine kinase (dCTP:Uridine) (URIK5), EC 2.7.1.48
   dCTP + Uridine => dCDP + H+ + UMP  (cytosol)
   Genes: SAG0034_RS14675

19. uridine kinase (dUTP:Uridine) (URIK6), EC 2.7.1.48
   dUTP + Uridine => dUDP + H+ + UMP  (cytosol)
   Genes: SAG0034_RS14675

20. uridine kinase (dATP:Uridine) (URIK7), EC 2.7.1.48
   dATP + Uridine => dADP + H+ + UMP  (cytosol)
   Genes: SAG0034_RS14675

21. uridine kinase (dGTP:Uridine) (URIK8), EC 2.7.1.48
   dGTP + Uridine => dGDP + H+ + UMP  (cytosol)
   Genes: SAG0034_RS14675

22. uridine kinase (dTTP:Uridine) (URIK9), EC 2.7.1.48
   dTTP + Uridine => dTDP + H+ + UMP  (cytosol)
   Genes: SAG0034_RS14675

23. yUMP synthetase (YUMPS), EC 4.2.1.70
   alpha-D-Ribose 5-phosphate + uracil <=> H2O + Pseudouridine 5-phosphate  (cytosol)
   Genes: (SAG0034_RS23205 and SAG0034_RS21005) or (unknown gene and (SAG0034_RS14560 or SAG0034_RS14190) and (SAG0034_RS17930 or WP_001222206.1) and unknown gene and SAG0034_RS18985 and unknown gene)